One subsystem of Path2Models BMID000000141156, a genome-scale metabolic model of Escherichia coli (strain SE11): 7 reactions and 22 genes.
The model assigns no subsystems; reactions are grouped by the KEGG pathway of their KEGG reaction, so a group may be only a fragment of its pathway. Arrows are two-way because the pipeline did not curate directions.

- H2O + L-glutamine zwitterion <-> NH4(+) + L-glutamate in the intracellular. L-Glutamine amidohydrolase (EC 1.4.1.13, 1.4.7.1, 3.5.1.2, 3.5.1.38, 4.3.3.6, 6.3.5.4, 6.3.5.5), encoded by ECSE_0510 or ECSE_1614 or ECSE_4153 or MetaCyc_GHUU_32_MONOMER or MetaCyc_GHUU_33_MONOMER or MetaCyc_GHUU_518_MONOMER or MetaCyc_GHUU_750_MONOMER or MetaCyc_GHUU_1642_MONOMER or MetaCyc_GHUU_3557_MONOMER or MetaCyc_GHUU_3558_MONOMER or MetaCyc_GHUU_4101_MONOMER.
- H2O + NADP(+) + L-glutamate <-> H(+) + NH4(+) + 2-oxoglutarate + NADPH in the intracellular. L-Glutamate:NADP+ oxidoreductase (deaminating) (EC 1.4.1.13, 1.4.1.2, 1.4.1.3, 1.4.1.4), encoded by ECSE_1932 or ECSE_0987 or ECSE_3497 or ECSE_3498 or MetaCyc_GHUU_1962_MONOMER or MetaCyc_GHUU_3557_MONOMER or MetaCyc_GHUU_3558_MONOMER.
- H2O + NAD(+) + L-glutamate <-> H(+) + NADH(2-) + NH4(+) + 2-oxoglutarate in the intracellular. L-glutamate:NAD+ oxidoreductase (deaminating) (EC 1.4.1.2, 1.4.1.3, 1.4.1.4), encoded by ECSE_1932 or ECSE_0987 or ECSE_3497 or ECSE_3498.
- NH4(+) + D-glutamate <-> D-glutamine + H2O in the intracellular. D-Glutamine amidohydrolase (EC 3.5.1.2, 3.5.1.35, 3.5.1.38), encoded by ECSE_0510 or ECSE_1614.
- L-glutamate <-> D-glutamate in the intracellular. glutamate racemase (EC 5.1.1.3), encoded by ECSE_4262 or MetaCyc_GHUU_4344_MONOMER.
- H(+) + ADP + phosphate + UDP-N-acetylmuramoyl-L-alanyl-D-glutamate(4-) <-> UDP-N-acetylmuramoyl-L-alaninate(3-) + ATP + D-glutamate in the intracellular. UDP-N-acetylmuramoyl-L-alanine:D-glutamate ligase(ADP-forming) (EC 6.3.2.9), encoded by ECSE_0090 or MetaCyc_GHUU_90_MONOMER.
- H(+) + UDP-N-acetylmuramoyl-L-alaninate(3-) + ADP + phosphate <-> ATP + L-alanine zwitterion + UDP-N-acetyl-alpha-D-muramate in the intracellular. UDP-N-acetylmuramate:L-alanine ligase (ADP-forming) (EC 6.3.2.8), encoded by ECSE_0093 or MetaCyc_GHUU_93_MONOMER.

Genes: ECSE_1932, ECSE_0987, ECSE_3497, ECSE_3498, MetaCyc_GHUU_1962_MONOMER, MetaCyc_GHUU_3557_MONOMER, MetaCyc_GHUU_3558_MONOMER, ECSE_0510, ECSE_1614, ECSE_4153, MetaCyc_GHUU_32_MONOMER, MetaCyc_GHUU_33_MONOMER, MetaCyc_GHUU_518_MONOMER, MetaCyc_GHUU_750_MONOMER, MetaCyc_GHUU_1642_MONOMER, MetaCyc_GHUU_4101_MONOMER, ECSE_0093, MetaCyc_GHUU_93_MONOMER, ECSE_0090, MetaCyc_GHUU_90_MONOMER, ECSE_4262, MetaCyc_GHUU_4344_MONOMER

Subsystem: D-Glutamine and D-glutamate metabolism